blankName (saracardoso/Metabolic_Models): Protein modification
Organism: Homo sapiens
8 reactions and 205 genes.

1. MAR07624, EC 3.2.2.19
   [protein]-omega-N-(ADP-D-ribosyl)-L-arginine + H2O -> [protein]-L-arginine + ADP-ribose  (cytosol)
   Genes: ADPRH
   KEGG R07626; MetaNetX MNXR111228

2. MAR07622, EC 3.5.3.15
   [protein]-L-arginine + H2O -> [protein]-L-citrulline + NH4+  (cytosol)
   Genes: PADI2 or PADI3 or PADI1 or PADI4 or PADI6
   KEGG R02621; MetaNetX MNXR107622 Closed in the default model.

3. MAR09735
   [protein]-L-citrulline + H2O -> [protein] + citrulline  (cytosol) Closed in the default model.

4. MAR07282
   [protein] + asparagine -> [protein]-L-asparagine + H2O  (cytosol) Closed in the default model.

5. MAR07621
   [protein] + arginine -> [protein]-L-arginine + H2O  (cytosol)

6. MAR07626, EC 3.2.2.19
   H2O + N(omega)-(ADP-D-ribosyl)-L-arginine -> ADP-ribose + arginine  (cytosol)
   Genes: ADPRH
   KEGG R01886; MetaNetX MNXR107218

7. MAR07617, EC 2.7.10.1, 2.7.10.2, 2.7.12.1, 2.7.12.2
   [protein]-L-tyrosine + ATP -> [protein]-tyrosine-phosphate + ADP + H+  (cytosol)
   Genes: (ERBB2 and EGFR) or (MAP2K2 and MAP2K1) or (PTK2B and EPHA1 and LCK) or (FLT4 and KDR) or FGR or MATK or DYRK4 or BTK or FYN or CLK1 or INSRR or MUSK or MAP2K3 or EPHA3 or ROS1 or STYK1 or TNK2 or LTK or ERBB3 or MAP2K4 or TIE1 or FGFR2 or FGFR3 or TESK2 or EPHA8 or TXK or MAP2K7 or FGFR1 or EPHA6 or TYRO3 or JAK2 or ABL1 or PTK6 or HCK or BMX or FLT1 or CSK or DYRK1B or TYK2 or JAK3 or MET or EPHB6 or TESK1 or MAP2K6 or FRK or PTK7 or TTK or CLK4 or ITK or PDGFRB or ZAP70 or EPHA4 or TEK or FLT3 or SRMS or DYRK2 or EPHB2 or PDGFRA or EPHA7 or TEC or BLK or MAP2K5 or IGF1R or NTRK3 or LMTK3 or EPHA2 or ABL2 or DYRK3 or EPHA5 or NTRK2 or FER or MERTK or EPHB1 or KIT or DYRK1A or FGFR4 or JAK1 or DDR2 or RYK or MST1R or LMTK2 or SYK or RET or AXL or SPRYD3 or PBK or ROR2 or PTK2 or ALK or INSR or PEAK1 or TNK1 or YES1 or CLK2 or ERBB4 or CLK3 or FES or CSF1R or EPHB3 or EPHA10 or ROR1 or EPHB4 or SRC or NTRK1 or DDR1 or INSL3 or LYN or PRAG1
   KEGG R02584; MetaNetX MNXR107595 Closed in the default model.

8. MAR07618, EC 3.1.3.48
   [protein]-tyrosine-phosphate + H2O -> [protein]-L-tyrosine + Pi  (cytosol)
   Genes: PTPRN or PTPRU or EYA2 or PTPN3 or PTPN21 or PTPN18 or PTPN23 or CDC14A or DUSP13B or PTPRH or PTPRC or CDC14B or DUSP12 or SSH1 or PTPN4 or MTMR3 or CDKN3 or CDC25B or EYA1 or PTPRS or PTPRZ1 or DUSP3 or PTPMT1 or PTPN5 or DUSP16 or PTPN6 or PTP4A1 or EYA4 or EPM2A or DUSP22 or DNAJC6 or DUSP1 or DUSP4 or PTPRB or PTPN12 or STYXL1 or DUSP9 or PTPRE or PTPRA or DUSP26 or PTPN22 or DUSP5 or DUSP6 or SSH2 or PTPRF or DUSP10 or ACP1 or PTPN7 or DUSP11 or PTPRG or PTPRJ or DUSP15 or PTPRO or PTPN14 or PTPRK or PTPRR or PTPRD or PTPRN2 or DUSP2 or PTPDC1 or EYA3 or CDC25C or DUSP23 or DUSP19 or PTPN13 or CDC25A or DUSP7 or DUSP18 or PTPN9 or FRMPD2 or SSH3 or PTPRM or PTPN2 or PTPN11 or PTP4A2 or PTP4A3 or DUSP8 or DUSP28 or DUSP29 or DUSP21 or PTPRT or PTPN1 or STYXL2 or CHMP4A or TPTE or DUSP14
   KEGG R02585; MetaNetX MNXR107596 Closed in the default model.